Model Exported from COBRA Toolbox (emilpaulitz/PCM): MetaCyc:geranylgeranyl diphosphate biosynthesis
Organism: an organism or community that the file does not name
12 reactions and 6 genes.

- [PR0101] Isopentenyl_diphosphate + [PR010301] trans_trans-Farnesyl_diphosphate + 8.16919 prot_G00651 -> Diphosphate, Pyrophosphate + Geranylgeranyl_diphosphate in the chloroplast. geranylgeranyl pyrophosphate synthetase d0 (EC 2.5.1.29), encoded by ATIshikawa_3G23620.
- Diphosphate, Pyrophosphate + Geranylgeranyl_diphosphate + 8.16919 prot_G00651 -> [PR0101] Isopentenyl_diphosphate + [PR010301] trans_trans-Farnesyl_diphosphate in the chloroplast. geranylgeranyl_pyrophosphate_synthetase_d0 (reversible) (EC 2.5.1.29), encoded by ATIshikawa_3G23620.
- [PR0101] Isopentenyl_diphosphate + [PR010301] trans_trans-Farnesyl_diphosphate + 8.18838 prot_G00827 -> Diphosphate, Pyrophosphate + Geranylgeranyl_diphosphate in the chloroplast. geranylgeranyl pyrophosphate synthetase d0 (EC 2.5.1.29), encoded by ATIshikawa_3G39010.
- Diphosphate, Pyrophosphate + Geranylgeranyl_diphosphate + 8.18838 prot_G00827 -> [PR0101] Isopentenyl_diphosphate + [PR010301] trans_trans-Farnesyl_diphosphate in the chloroplast. geranylgeranyl_pyrophosphate_synthetase_d0 (reversible) (EC 2.5.1.29), encoded by ATIshikawa_3G39010.
- [PR0101] Isopentenyl_diphosphate + [PR010301] trans_trans-Farnesyl_diphosphate + 8.45076 prot_G01064 -> Diphosphate, Pyrophosphate + Geranylgeranyl_diphosphate in the chloroplast. geranylgeranyl pyrophosphate synthetase d0 (EC 2.5.1.29), encoded by ATIshikawa_4G44310.
- Diphosphate, Pyrophosphate + Geranylgeranyl_diphosphate + 8.45076 prot_G01064 -> [PR0101] Isopentenyl_diphosphate + [PR010301] trans_trans-Farnesyl_diphosphate in the chloroplast. geranylgeranyl_pyrophosphate_synthetase_d0 (reversible) (EC 2.5.1.29), encoded by ATIshikawa_4G44310.
- [PR0101] Isopentenyl_diphosphate + [PR010301] trans_trans-Farnesyl_diphosphate + 11.6275 prot_Q76FS5 -> Diphosphate, Pyrophosphate + Geranylgeranyl_diphosphate in the chloroplast. geranylgeranyl pyrophosphate synthetase d0 (EC 2.5.1.29), encoded by At1g17050.
- Diphosphate, Pyrophosphate + Geranylgeranyl_diphosphate + 11.6275 prot_Q76FS5 -> [PR0101] Isopentenyl_diphosphate + [PR010301] trans_trans-Farnesyl_diphosphate in the chloroplast. geranylgeranyl_pyrophosphate_synthetase_d0 (reversible) (EC 2.5.1.29), encoded by At1g17050.
- [PR0101] Isopentenyl_diphosphate + [PR010301] trans_trans-Farnesyl_diphosphate + 11.2293 prot_Q8S948 -> Diphosphate, Pyrophosphate + Geranylgeranyl_diphosphate in the chloroplast. geranylgeranyl pyrophosphate synthetase d0 (EC 2.5.1.29), encoded by At1g78510.
- Diphosphate, Pyrophosphate + Geranylgeranyl_diphosphate + 11.2293 prot_Q8S948 -> [PR0101] Isopentenyl_diphosphate + [PR010301] trans_trans-Farnesyl_diphosphate in the chloroplast. geranylgeranyl_pyrophosphate_synthetase_d0 (reversible) (EC 2.5.1.29), encoded by At1g78510.
- [PR0101] Isopentenyl_diphosphate + [PR010301] trans_trans-Farnesyl_diphosphate + 8.45076 prot_G01064 + 7.39722 prot_G01126 -> Diphosphate, Pyrophosphate + Geranylgeranyl_diphosphate in the chloroplast. geranylgeranyl pyrophosphate synthetase d0 (EC 2.5.1.29), encoded by ATIshikawa_4G44310 and ATIshikawa_4G45910.
- Diphosphate, Pyrophosphate + Geranylgeranyl_diphosphate + 8.45076 prot_G01064 + 7.39722 prot_G01126 -> [PR0101] Isopentenyl_diphosphate + [PR010301] trans_trans-Farnesyl_diphosphate in the chloroplast. geranylgeranyl_pyrophosphate_synthetase_d0 (reversible) (EC 2.5.1.29), encoded by ATIshikawa_4G44310 and ATIshikawa_4G45910.

Genes: ATIshikawa_3G23620, ATIshikawa_3G39010, ATIshikawa_4G44310, At1g17050, At1g78510, ATIshikawa_4G45910